# Cardiolipin Biosynthesis CL(i-14:0/i-13:0/a-21:0/a-21:0) (SMP0062045, PW062997)

Organism: Homo sapiens
Category: Disease

## Summary
Cardiolipin (CL) is an important component of the inner mitochondrial membrane where it constitutes about 20% of the total lipid composition. It is essential for the optimal function of numerous enzymes that are involved in mitochondrial energy metabolism. (Wikipedia) Cardiolipin biosynthesis occurs mainly in the mitochondria, but there also exists an alternative synthesis route for CDP-diacylglycerol that takes place in the endoplasmic reticulum. This second route may supplement this pathway. All membrane-localized enzymes are coloured dark green in the image. First, dihydroxyacetone phosphate (or glycerone phosphate) from glycolysis is used by the cytosolic enzyme glycerol-3-phosphate dehydrogenase [NAD(+)] to synthesize sn-glycerol 3-phosphate. Second, the mitochondrial outer membrane enzyme glycerol-3-phosphate acyltransferase esterifies an acyl-group to the sn-1 position of sn-glycerol 3-phosphate to form 1-acyl-sn-glycerol 3-phosphate (lysophosphatidic acid or LPA). Third, the enzyme 1-acyl-sn-glycerol-3-phosphate acyltransferase converts LPA into phosphatidic acid (PA or 1,2-diacyl-sn-glycerol 3-phosphate) by esterifying an acyl-group to the sn-2 position of the glycerol backbone. PA is then transferred to the inner mitochondrial membrane to continue cardiolipin synthesis. Fourth, magnesium-dependent phosphatidate cytidylyltransferase catalyzes the conversion of PA into CDP-diacylglycerol. Fifth, CDP-diacylglycerol--glycerol-3-phosphate 3-phosphatidyltransferase synthesizes phosphatidylglycerophosphate (PGP). Sixth, phosphatidylglycerophosphatase and protein-tyrosine phosphatase dephosphorylates PGP to form phosphatidylglycerol (PG). Last, cardiolipin synthase catalyzes the synthesis of cardiolipin by transferring a phosphatidyl group from a second CDP-diacylglycerol to PG. It requires a divalent metal cation cofactor. Newly synthesized cardiolipins undergo remodeling, a process carried out by the enzyme tafazzin. A mutated tafazzin gene disrupts this post-synthetic remodeling and causes Barth syndrome (BTHS), an X-linked human disease (PMID: 16973164). BTHS patients seem to lack acyl specificity and consequently, many potential cardiolipin species can exist (PMID: 16226238).

## Steps
1. NADH + Dihydroxyacetone phosphate + Hydrogen Ion => NAD + Glycerol 3-phosphate; enzyme: Glycerol-3-phosphate dehydrogenase [NAD(+)], cytoplasmic (GPD1)
2. Isotetradecanoyl-CoA + Glycerol 3-phosphate => Coenzyme A + LPA(i-14:0/0:0); enzyme: Glycerol-3-phosphate acyltransferase 1, mitochondrial (GPAM)
3. LPA(i-14:0/0:0) + Isotridecanoyl-CoA => PA(i-14:0/i-13:0) + Coenzyme A; enzyme: 1-acyl-sn-glycerol-3-phosphate acyltransferase epsilon (AGPAT5)
4. PA(i-14:0/i-13:0) + Cytidine triphosphate => CDP-DG(i-14:0/i-13:0) + Pyrophosphate; enzyme: Phosphatidate cytidylyltransferase 2 (CDS2); EC 2.7.7.41
5. CDP-DG(i-14:0/i-13:0) + Glycerol 3-phosphate => Cytidine monophosphate + PGP(i-14:0/i-13:0); enzyme: CDP-diacylglycerol--glycerol-3-phosphate 3-phosphatidyltransferase, mitochondrial (PGS1); EC 2.7.8.5
6. Water + PGP(i-14:0/i-13:0) => PG(i-14:0/i-13:0) + Phosphate; enzyme: Phosphatidylglycerophosphatase and protein-tyrosine phosphatase 1 (PTPMT1)
7. PG(i-14:0/i-13:0) + CDP-DG(a-21:0/a-21:0) => Cytidine monophosphate + CL(i-14:0/i-13:0/a-21:0/a-21:0); enzyme: Cardiolipin synthase (CRLS1)

## Linked pathways
Glycolysis via Dihydroxyacetone phosphate

## Proteins
Phosphatidate cytidylyltransferase 2 (CDS2, O95674); Cardiolipin synthase (CRLS1, Q9UJA2); CDP-diacylglycerol--glycerol-3-phosphate 3-phosphatidyltransferase, mitochondrial (PGS1, Q32NB8); Glycerol-3-phosphate acyltransferase 1, mitochondrial (GPAM, Q9HCL2); Glycerol-3-phosphate dehydrogenase [NAD(+)], cytoplasmic (GPD1, P21695); Phosphatidylglycerophosphatase and protein-tyrosine phosphatase 1 (PTPMT1, Q8WUK0); 1-acyl-sn-glycerol-3-phosphate acyltransferase epsilon (AGPAT5, Q9NUQ2)

## Metabolites
CDP-DG(a-21:0/a-21:0); CDP-DG(i-14:0/i-13:0); CL(i-14:0/i-13:0/a-21:0/a-21:0); Coenzyme A; Cytidine monophosphate; Cytidine triphosphate; Dihydroxyacetone phosphate; Glycerol 3-phosphate; Hydrogen Ion; Isotetradecanoyl-CoA; Isotridecanoyl-CoA; LPA(i-14:0/0:0); NAD; NADH; PA(i-14:0/i-13:0); PG(i-14:0/i-13:0); PGP(i-14:0/i-13:0); Phosphate; Pyrophosphate; Water

## References
PMID 16678169, PMID 21173190, PMID 22409430, PMID 18238778, PMID 16460752, PMID 24549054, PMID 7772607, PMID 14702039, PMID 17974005